# Cardiolipin Biosynthesis CL(16:0/22:6(4Z,7Z,10Z,13Z,16Z,19Z)/20:4(5Z,8Z,11Z,14Z)/22:6(4Z,7Z,10Z,13Z,16Z,19Z)) (SMP0077669, PW078685)

Organism: Bos taurus
Category: Metabolite Pathway / Metabolic
Propagated by homology from SMP0027471

## Steps
1. NADH + Dihydroxyacetone phosphate + Hydrogen Ion => NAD + Glycerol 3-phosphate; enzyme: Glycerol-3-phosphate dehydrogenase [NAD(+)], cytoplasmic (GPD1)
2. Palmityl-CoA + Glycerol 3-phosphate => Coenzyme A + LPA(16:0/0:0); enzyme: Dihydroxyacetone phosphate acyltransferase (GNPAT)
3. Docosahexaenoyl-CoA + LPA(16:0/0:0) => Coenzyme A + PA(16:0/22:6(4Z,7Z,10Z,13Z,16Z,19Z)); enzyme: 1-acyl-sn-glycerol-3-phosphate acyltransferase delta (AGPAT4)
4. Transport: PA(16:0/22:6(4Z,7Z,10Z,13Z,16Z,19Z)) [Mitochondrial Outer Membrane] => PA(16:0/22:6(4Z,7Z,10Z,13Z,16Z,19Z)) [Mitochondrial Inner Membrane]
5. Cytidine triphosphate + PA(16:0/22:6(4Z,7Z,10Z,13Z,16Z,19Z)) => CDP-DG(16:0/22:6(4Z,7Z,10Z,13Z,16Z,19Z)) + Pyrophosphate; enzyme: Phosphatidate cytidylyltransferase 2 (CDS2); EC 2.7.7.41
6. CDP-DG(16:0/22:6(4Z,7Z,10Z,13Z,16Z,19Z)) + Glycerol 3-phosphate => Cytidine monophosphate + PGP(16:0/22:6(4Z,7Z,10Z,13Z,16Z,19Z)); enzyme: CDP-diacylglycerol--glycerol-3-phosphate 3-phosphatidyltransferase, mitochondrial (PGS1); EC 2.7.8.5
7. Water + PGP(16:0/22:6(4Z,7Z,10Z,13Z,16Z,19Z)) => PG(16:0/22:6(4Z,7Z,10Z,13Z,16Z,19Z)) + Phosphate; enzyme: Protein tyrosine phosphatase, mitochondrial 1 (PTPMT1)
8. CDP-DG(20:4(5Z,8Z,11Z,14Z)/22:6(4Z,7Z,10Z,13Z,16Z,19Z)) + PG(16:0/22:6(4Z,7Z,10Z,13Z,16Z,19Z)) => Cytidine monophosphate + CL(16:0/22:6(4Z,7Z,10Z,13Z,16Z,19Z)/20:4(5Z,8Z,11Z,14Z)/22:6(4Z,7Z,10Z,13Z,16Z,19Z)); enzyme: CRLS1 protein (CRLS1)

## Linked pathways
Glycolysis via Dihydroxyacetone phosphate

## Proteins
Glycerol-3-phosphate dehydrogenase [NAD(+)], cytoplasmic (GPD1, Q5EA88); Phosphatidate cytidylyltransferase 2 (CDS2, A0JNC1); Dihydroxyacetone phosphate acyltransferase (GNPAT, A4IF87); CDP-diacylglycerol--glycerol-3-phosphate 3-phosphatidyltransferase, mitochondrial (PGS1, Q2KJ28); CRLS1 protein (CRLS1, A5PJS7); Protein tyrosine phosphatase, mitochondrial 1 (PTPMT1, Q2NKZ7); 1-acyl-sn-glycerol-3-phosphate acyltransferase delta (AGPAT4, Q5E9R2)

## Metabolites
CDP-DG(16:0/22:6(4Z,7Z,10Z,13Z,16Z,19Z)); CDP-DG(20:4(5Z,8Z,11Z,14Z)/22:6(4Z,7Z,10Z,13Z,16Z,19Z)); CL(16:0/22:6(4Z,7Z,10Z,13Z,16Z,19Z)/20:4(5Z,8Z,11Z,14Z)/22:6(4Z,7Z,10Z,13Z,16Z,19Z)); Coenzyme A; Cytidine monophosphate; Cytidine triphosphate; Dihydroxyacetone phosphate; Docosahexaenoyl-CoA; Glycerol 3-phosphate; Hydrogen Ion; LPA(16:0/0:0); NAD; NADH; PA(16:0/22:6(4Z,7Z,10Z,13Z,16Z,19Z)); PG(16:0/22:6(4Z,7Z,10Z,13Z,16Z,19Z)); PGP(16:0/22:6(4Z,7Z,10Z,13Z,16Z,19Z)); Palmityl-CoA; Phosphate; Pyrophosphate; Water

## Description
Cardiolipin (CL) is an important component of the inner mitochondrial membrane where it constitutes about 20% of the total lipid composition. It is essential for the optimal function of numerous enzymes that are involved in mitochondrial energy metabolism. (Wikipedia) Cardiolipin biosynthesis occurs mainly in the mitochondria, but there also exists an alternative synthesis route for CDP-diacylglycerol that takes place in the endoplasmic reticulum. This second route may supplement this pathway. All membrane-localized enzymes are coloured dark green in the image. First, dihydroxyacetone phosphate (or glycerone phosphate) from glycolysis is used by the cytosolic enzyme glycerol-3-phosphate dehydrogenase [NAD(+)] to synthesize sn-glycerol 3-phosphate. Second, the mitochondrial outer membrane enzyme glycerol-3-phosphate acyltransferase esterifies an acyl-group to the sn-1 position of sn-glycerol 3-phosphate to form 1-acyl-sn-glycerol 3-phosphate (lysophosphatidic acid or LPA). Third, the enzyme 1-acyl-sn-glycerol-3-phosphate acyltransferase converts LPA into phosphatidic acid (PA or 1,2-diacyl-sn-glycerol 3-phosphate) by esterifying an acyl-group to the sn-2 position of the glycerol backbone. PA is then transferred to the inner mitochondrial membrane to continue cardiolipin synthesis. Fourth, magnesium-dependent phosphatidate cytidylyltransferase catalyzes the conversion of PA into CDP-diacylglycerol. Fifth, CDP-diacylglycerol--glycerol-3-phosphate 3-phosphatidyltransferase synthesizes phosphatidylglycerophosphate (PGP). Sixth, phosphatidylglycerophosphatase and protein-tyrosine phosphatase dephosphorylates PGP to form phosphatidylglycerol (PG). Last, cardiolipin synthase catalyzes the synthesis of cardiolipin by transferring a phosphatidyl group from a second CDP-diacylglycerol to PG. It requires a divalent metal cation cofactor.

## References
PMID 22409430, PMID 16305752, PMID 19393038